Organism: Bos taurus
Category: Metabolic

## Summary
A triglyceride (TG, triacylglycerol, TAG, or triacylglyceride) is an ester derived from glycerol and three fatty acids. Triglycerides are the main constituents of body fat in humans and other animals, as well as vegetable fat. They are also present in the blood to enable the bidirectional transference of adipose fat and blood glucose from the liver, and are a major component of human skin oils (Wikipedia). De novo biosynthesis of triglycerides is also known as the phosphatidic acid pathway, and it is mainly associated with the liver and adipose tissue. All membrane-localized enzymes are coloured dark green in the image. First, dihydroxyacetone phosphate (or glycerone phosphate) from glycolysis is used by the cytosolic enzyme glycerol-3-phosphate dehydrogenase [NAD(+)] to synthesize sn-glycerol 3-phosphate. Second, the mitochondrial outer membrane enzyme glycerol-3-phosphate acyltransferase esterifies an acyl-group to the sn-1 position of sn-glycerol 3-phosphate to form 1-acyl-sn-glycerol 3-phosphate (lysophosphatidic acid or LPA). The next three steps are localized to the endoplasmic reticulum membrane. The enzyme 1-acyl-sn-glycerol-3-phosphate acyltransferase converts LPA into phosphatidic acid (1,2-diacyl-sn-glycerol 3-phosphate) by esterifying an acyl-group to the sn-2 position of the glycerol backbone. Next, magnesium-dependent phosphatidate phosphatase catalyzes the conversion of phosphatidic acid into diacylglycerol. Last, the enzyme diacylglycerol O-acyltransferase synthesizes triacylglycerol from diacylglycerol and a fatty acyl-CoA.

## Reactions
1. NADH + Dihydroxyacetone phosphate + Hydrogen Ion => NAD + Glycerol 3-phosphate; enzyme: Glycerol-3-phosphate dehydrogenase [NAD(+)], cytoplasmic (GPD1)
2. Oleoyl-CoA + Glycerol 3-phosphate => Coenzyme A + LPA(18:1(9Z)/0:0); enzyme: Dihydroxyacetone phosphate acyltransferase (GNPAT)
3. Transport: LPA(18:1(9Z)/0:0) [Mitochondrial Outer Membrane] => LPA(18:1(9Z)/0:0) [Endoplasmic Reticulum Membrane]
4. LPA(18:1(9Z)/0:0) + Meadoyl-CoA => Coenzyme A + PA(18:1(9Z)/20:3(5Z,8Z,11Z)); enzyme: 1-acyl-sn-glycerol-3-phosphate acyltransferase alpha (AGPAT1)
5. PA(18:1(9Z)/20:3(5Z,8Z,11Z)) + Water => DG(18:1(9Z)/20:3(5Z,8Z,11Z)/0:0) + Phosphate; enzyme: Lipin 1 (LPIN1)
6. DG(18:1(9Z)/20:3(5Z,8Z,11Z)/0:0) + Osbondoyl-CoA => Coenzyme A + TG(18:1(9Z)/20:3(5Z,8Z,11Z)/22:5(4Z,7Z,10Z,13Z,16Z)); enzyme: Diacylglycerol O-acyltransferase 1 (DGAT1)

## Linked pathways
Glycolysis via Dihydroxyacetone phosphate

## Proteins
Glycerol-3-phosphate dehydrogenase [NAD(+)], cytoplasmic (GPD1, Q5EA88); Dihydroxyacetone phosphate acyltransferase (GNPAT, A4IF87); Lipin 1 (LPIN1, E1BPE8); Diacylglycerol O-acyltransferase 1 (DGAT1, Q8MK44); 1-acyl-sn-glycerol-3-phosphate acyltransferase alpha (AGPAT1, Q95JH2)

## Metabolites
Coenzyme A; DG(18:1(9Z)/20:3(5Z,8Z,11Z)/0:0); Dihydroxyacetone phosphate; Glycerol 3-phosphate; Hydrogen Ion; LPA(18:1(9Z)/0:0); Meadoyl-CoA; NAD; NADH; Oleoyl-CoA; Osbondoyl-CoA; PA(18:1(9Z)/20:3(5Z,8Z,11Z)); Phosphate; TG(18:1(9Z)/20:3(5Z,8Z,11Z)/22:5(4Z,7Z,10Z,13Z,16Z)); Water

Pathway: De Novo Triacylglycerol Biosynthesis TG(18:1(9Z)/20:3(5Z,8Z,11Z)/22:5(4Z,7Z,10Z,13Z,16Z)) (SMP0075284, PW076300)